KBase model GCF_000217675.1: Galactose metabolism
Organism: Vibrio anguillarum 775
9 reactions and 10 genes.
The model file names no subsystems; reactions are grouped by the subsystem or pathway that their identifiers have in BiGG, VMH, KEGG or MetaCyc, so a group may be only a fragment of its pathway.

1. ATP:D-tagatose-6-phosphate 1-phosphotransferase (rxn02314_c0), EC 2.7.1.11, 2.7.1.144, 2.7.1.56
   ATP + D-Tagatose 6-phosphate ⇌ ADP + H+ + D-Tagatose 1,6-biphosphate  (cytosol)
   Genes: VAA_RS17710 or VAA_RS02460

2. UDPglucose 4-epimerase (rxn00214_c0), EC 5.1.3.2
   UDP-glucose ⇌ UDP-galactose  (cytosol)
   Genes: VAA_RS04180 and VAA_RS02130 and VAA_RS15010

3. UTP:alpha-D-galactose-1-phosphate uridylyltransferase (rxn00355_c0), EC 2.7.7.10
   UTP + D-Galactose 1-phosphate ⇌ PPi + UDP-galactose  (cytosol)
   Genes: VAA_RS04185

4. a-galactosidase (stachyose) (rxn02596_c0), EC 3.2.1.22
   H2O + Stachyose → Galactose + Melitose  (cytosol)
   Genes: VAA_RS09005 and VAA_RS00445

5. melibiose galactohydrolase (rxn00817_c0), EC 3.2.1.22
   H2O + Melibiose ⇌ D-Glucose + Galactose  (cytosol)
   Genes: VAA_RS00445 and VAA_RS09005

6. Raffinose galactohydrolase (rxn00818_c0), EC 3.2.1.22
   H2O + Melitose → Sucrose + Galactose  (cytosol)
   Genes: VAA_RS00445 and VAA_RS09005

7. sucrose glucohydrolase (rxn00575_c0), EC 3.2.1.10, 3.2.1.20, 3.2.1.48
   H2O + Sucrose → D-Glucose + D-Fructose  (cytosol)
   Genes: VAA_RS17040

8. Raffinose fructohydrolase (rxn01737_c0), EC 3.2.1.26
   H2O + Melitose → D-Fructose + Melibiose  (cytosol)
   Genes: VAA_RS07360

9. rxn03838 (rxn03838_c0), EC 3.2.1.22
   H2O + Manninotriose → Galactose + Melibiose  (cytosol)
   Genes: VAA_RS09005 and VAA_RS00445